Plant polysaccharide degradation in Blautia nov ERR1022435
Subsystem of AGORA2 Blautia nov ERR1022435, a genome-scale metabolic model of Blautia nov ERR1022435, version 2.01. It holds 5 reactions and 5 genes.

- H2O + Stachyose ⇌ D-Galactose + Raffinose in the cytosol. a-galactosidase (stachyose) (EC 3.2.1.22), encoded by ERR1022435.contigs.RAST.CDS.3404 or ERR1022435.contigs.RAST.CDS.210.
- H2O + Raffinose → D-Galactose + Sucrose in the cytosol. Raffinose galactohydrolase (EC 3.2.1.22), encoded by ERR1022435.contigs.RAST.CDS.3404 or ERR1022435.contigs.RAST.CDS.210.
- H2O + Sucrose → D-Fructose + D-glucose in the cytosol. sucrose hydrolyzing enzyme (EC 3.2.1.26), encoded by ERR1022435.contigs.RAST.CDS.2836.
- H2O + Raffinose → D-Fructose + Melibiose in the cytosol. raffinose hydrolyzing enzyme (EC 3.2.1.26), encoded by ERR1022435.contigs.RAST.CDS.1114 or ERR1022435.contigs.RAST.CDS.3222.
- H2O + Melibiose → D-Galactose + D-glucose in the cytosol. a-galactosidase (melibiose) (EC 3.2.1.22), encoded by ERR1022435.contigs.RAST.CDS.210 or ERR1022435.contigs.RAST.CDS.3404.

Genes: ERR1022435.contigs.RAST.CDS.210, ERR1022435.contigs.RAST.CDS.3404, ERR1022435.contigs.RAST.CDS.1114, ERR1022435.contigs.RAST.CDS.3222, ERR1022435.contigs.RAST.CDS.2836